A KEGG organism pathway
Organism: Heliomicrobium modesticaldum (Prokaryotes > Bacteria > Clostridia > Heliomicrobium)
The steps and any description are KEGG's general ones. This genome's genes are matched to them by orthology.

[Reactions]
- 2-Hydroxymuconate <=> gamma-Oxalocrotonate (R03966, EC 5.3.2.6). Catalysed by 4-oxalocrotonate tautomerase: HM1_2175.
- Acetaldehyde => Acetyl-CoA. Acetaldehyde + CoA + NAD+ <=> Acetyl-CoA + NADH + H+ (R00228, EC 1.2.1.10). Catalysed by acetaldehyde dehydrogenase / alcohol dehydrogenase: adhE (HM1_2632).
- 2-Hydroxy-5-methyl-cis,cis-muconate <=> 2-Oxo-5-methyl-cis-muconate (R05389, EC 5.3.2.6). Catalysed by 4-oxalocrotonate tautomerase: HM1_2175.
- 2-Oxo-2,3-dihydrofuran-5-acetate => 3-Oxoadipate. 2-Oxo-2,3-dihydrofuran-5-acetate + H2O <=> 3-Oxoadipate (R02991, EC 3.1.1.24). Catalysed by 3-oxoadipate enol-lactonase: pcaD (HM1_0853).
- Phenol => 4-Hydroxybenzoate. 4-Hydroxybenzoate <=> Phenol + CO2 (R01238, EC 4.1.1.61). Catalysed by flavin prenyltransferase: ubiX (HM1_2049).
- 1-Hydroxymethylnaphthalene => 1-Naphthaldehyde. 1-Hydroxymethylnaphthalene + NAD+ <=> 1-Naphthaldehyde + NADH + H+ (R06917, EC 1.1.1.1). Catalysed by acetaldehyde dehydrogenase / alcohol dehydrogenase: adhE.
- (2-Naphthyl)methanol => 2-Naphthaldehyde. (2-Naphthyl)methanol + NAD+ <=> 2-Naphthaldehyde + NADH + H+ (R06927, EC 1.1.1.1). Catalysed by acetaldehyde dehydrogenase / alcohol dehydrogenase: adhE.

Name of this pathway: Degradation of aromatic compounds - Heliomicrobium modesticaldum
KEGG pathway hmo01220
Class: Pathway map
